Cardiolipin Biosynthesis CL(20:2(11Z,14Z)/22:5(4Z,7Z,10Z,13Z,16Z)/22:5(7Z,10Z,13Z,16Z,19Z)/20:2(11Z,14Z)) (SMP0340121)

Organism: Mus musculus
Category: Metabolite Pathway / Metabolic

Description:
Cardiolipin (CL) is an important component of the inner mitochondrial membrane where it constitutes about 20% of the total lipid composition. It is essential for the optimal function of numerous enzymes that are involved in mitochondrial energy metabolism (Wikipedia). Cardiolipin biosynthesis occurs mainly in the mitochondria, but there also exists an alternative synthesis route for CDP-diacylglycerol that takes place in the endoplasmic reticulum. This second route may supplement this pathway. All membrane-localized enzymes are coloured dark green in the image. First, dihydroxyacetone phosphate (or glycerone phosphate) from glycolysis is used by the cytosolic enzyme glycerol-3-phosphate dehydrogenase [NAD(+)] to synthesize sn-glycerol 3-phosphate. Second, the mitochondrial outer membrane enzyme glycerol-3-phosphate acyltransferase esterifies an acyl-group to the sn-1 position of sn-glycerol 3-phosphate to form 1-acyl-sn-glycerol 3-phosphate (lysophosphatidic acid or LPA). Third, the enzyme 1-acyl-sn-glycerol-3-phosphate acyltransferase converts LPA into phosphatidic acid (PA or 1,2-diacyl-sn-glycerol 3-phosphate) by esterifying an acyl-group to the sn-2 position of the glycerol backbone. PA is then transferred to the inner mitochondrial membrane to continue cardiolipin synthesis. Fourth, magnesium-dependent phosphatidate cytidylyltransferase catalyzes the conversion of PA into CDP-diacylglycerol. Fifth, CDP-diacylglycerol--glycerol-3-phosphate 3-phosphatidyltransferase synthesizes phosphatidylglycerophosphate (PGP). Sixth, phosphatidylglycerophosphatase and protein-tyrosine phosphatase dephosphorylates PGP to form phosphatidylglycerol (PG). Last, cardiolipin synthase catalyzes the synthesis of cardiolipin by transferring a phosphatidyl group from a second CDP-diacylglycerol to PG. It requires a divalent metal cation cofactor.

References:
PMID 3027100, PMID 3755721, PMID 3015943, PMID 1721057, PMID 16682971, PMID 16141072